GCF_001718795.1 (allons42/eBiota): Murein Biosynthesis
Organism: an organism or community that the file does not name
11 reactions and 10 genes.
The model file names no subsystems; reactions are grouped by the subsystem or pathway that their identifiers have in BiGG, VMH, KEGG or MetaCyc, so a group may be only a fragment of its pathway.

- H2O + Two linked disacharide pentapeptide and tripeptide murein units (uncrosslinked, middle of chain) => D-Alanine + Two linked disacharide tetrapeptide and tripeptide murein units (uncrosslinked, middle of chain) in the periplasm. Murein D,D-carboxypeptidase (murein5p3p) (periplasm) (EC 3.4.16.4), encoded by WP_040142188.1 or WP_069241709.1.
- H2O + Two linked disacharide tetrapeptide and tripeptide murein units (uncrosslinked, middle of chain) => D-Alanine + Two linked disacharide tripeptide murein units (uncrosslinked, middle of chain) in the periplasm. Murein L,D-carboxypeptidase (murein4p3p) (periplasm) (EC 3.4.17.13), no gene assigned.
- 2 Undecaprenyl-diphospho-N-acetylmuramoyl-(N-acetylglucosamine)-L-ala-D-glu-meso-2,6-diaminopimeloyl-D-ala-D-ala [cytosol] => 2 H+ [cytosol] + 2 Undecaprenyl diphosphate [cytosol] + Two linked disacharide pentapeptide murein units (uncrosslinked, middle of chain) [periplasm]. Murein polymerizing transglycosylase, encoded by WP_040141609.1 or WP_059545458.1 or WP_069242894.1 or WP_069243063.1 or WP_069243387.1 or (WP_040141609.1 and WP_059545458.1) or (WP_040141609.1 and WP_069243063.1).
- Two linked disacharide pentapeptide murein units (uncrosslinked, middle of chain) => D-Alanine + Two disacharide linked murein units, pentapeptide crosslinked tetrapeptide (A2pm->D-ala) (middle of chain) in the periplasm. Murein crosslinking transpeptidase 1A:(A2pm->D-ala) (periplasm), encoded by WP_040142527.1 or WP_040143306.1 or WP_059545458.1.
- H2O + Two disacharide linked murein units, pentapeptide crosslinked tetrapeptide (A2pm->D-ala) (middle of chain) => D-Alanine + Two disacharide linked murein units, tetrapeptide corsslinked tetrapeptide (A2pm->D-ala) (middle of chain) in the periplasm. Murein D,D-carboxypeptidase (murein5px4p) (periplasm) (EC 3.4.16.4), encoded by WP_040142188.1 or WP_069241709.1.
- Two linked disacharide pentapeptide murein units (uncrosslinked, middle of chain) => D-Alanyl-D-alanine + Two disacharide linked murein units, pentapeptide corsslinked tripeptide (A2pm->A2pm) (middle of chain) in the periplasm. Murein crosslinking transpeptidase 1B:(A2pm->A2pm) (periplasm), encoded by WP_059545458.1.
- H2O + Two linked disacharide pentapeptide murein units (uncrosslinked, middle of chain) => D-Alanine + Two linked disacharide pentapeptide and tetrapeptide murein units (uncrosslinked, middle of chain) in the periplasm. Murein D,D-carboxypeptidase (murein5p5p) (periplasm) (EC 3.4.16.4), encoded by WP_040142188.1 or WP_069241709.1.
- H2O + Two linked disacharide pentapeptide and tetrapeptide murein units (uncrosslinked, middle of chain) => D-Alanine + Two linked disacharide tetrapeptide murein units (uncrosslinked, middle of chain) in the periplasm. Murein D,D-carboxypeptidase (murein5p4p) (periplasm) (EC 3.4.16.4), encoded by WP_040142188.1 or WP_069241709.1.
- Undecaprenyl-diphospho-N-acetylmuramoyl-(N-acetylglucosamine)-L-ala-D-glu-meso-2,6-diaminopimeloyl-D-ala-D-ala [cytosol] + Two linked disacharide pentapeptide murein units (uncrosslinked, middle of chain) [periplasm] => H+ [cytosol] + Undecaprenyl diphosphate [cytosol] + Three linked disacharide pentapeptide murein units (uncrosslinked, middle of chain) [periplasm]. Murein polymerizing transglycosylase 2 (three linked units), encoded by WP_040141609.1 or WP_059545458.1 or WP_069241917.1 or WP_069243063.1 or (WP_040141609.1 and WP_059545458.1) or (WP_040141609.1 and WP_069243063.1).
- Three linked disacharide pentapeptide murein units (uncrosslinked, middle of chain) => 2 D-Alanine + Three disacharide linked murein units (pentapeptide crosslinked tetrapeptide (A2pm->D-ala) tetrapeptide corsslinked tetrapeptide (A2pm->D-ala)) (middle of chain) in the periplasm. Murein crosslinking transpeptidase 1A:(A2pm->D-ala) (periplasm), encoded by WP_040142527.1 or WP_040143306.1 or WP_059545458.1.
- H2O + Three disacharide linked murein units (pentapeptide crosslinked tetrapeptide (A2pm->D-ala) tetrapeptide corsslinked tetrapeptide (A2pm->D-ala)) (middle of chain) => D-Alanine + Three disacharide linked murein units (tetrapeptide crosslinked tetrapeptide (A2pm->D-ala) & tetrapeptide corsslinked tetrapeptide (A2pm->D-ala)) (middle of chain) in the periplasm. Murein D,D-carboxypeptidase (murein5px4px4p) (periplasm) (EC 3.4.16.4), encoded by WP_040142188.1 or WP_069241709.1.

Genes: WP_040142527.1, WP_040143306.1, WP_059545458.1, WP_040142188.1, WP_069241709.1, WP_040141609.1, WP_069242894.1, WP_069243063.1, WP_069243387.1, WP_069241917.1